AGORA2 Salmonella enterica subsp enterica serovar Enteritidis str CDC 2010K 1010: Urea cycle
Organism: Salmonella enterica subsp enterica serovar Enteritidis str CDC 2010K 1010
7 reactions and 10 genes.

1. N-acetylglutamate synthase, EC 2.3.1.1
   Acetyl-CoA + L-glutamate => N-acetyl-L-glutamate(2-) + CoA + H+  (cytosol)
   Genes: 885382.3.2526_1.peg

2. Acetylornithine deacetylase, reversible, EC 3.5.1.14, 3.5.1.16
   N(2)-acetyl-L-ornithine + H2O <=> Acetate + Ornithine  (cytosol)
   Genes: 885382.3.1580_10.peg or 885382.3.2743_14.peg or 885382.3.505_8.peg

3. ornithine carbamoyltransferase, EC 2.1.3.3
   Carbamoyl phosphate + Ornithine <=> L-citrulline + H+ + phosphate  (cytosol)
   Genes: 885382.3.2980_21.peg or 885382.3.2986_21.peg

4. Ornithine Decarboxylase, EC 4.1.1.17
   H+ + Ornithine => CO2 + Putrescine  (cytosol)
   Genes: SEEE1010_RS39775 or SEEE1010_RS35150

5. Spermidine Synthase, EC 2.5.1.16
   S-Adenosylmethioninamine + Putrescine => 5-Methylthioadenosine + H+ + Spermidine  (cytosol)
   Genes: SEEE1010_RS33350

6. N-acetyl-g-glutamyl-phosphate reductase, EC 1.2.1.38
   2-acetamido-5-oxopentanoate + NADP+ + phosphate <=> N-acetyl-L-gamma-glutamyl phosphate(3-) + H+ + NADPH  (cytosol)
   Genes: 885382.3.385.peg

7. L-Glutamate 5-Semialdehyde Dehydratase (Spontaneous)
   L-Glutamate 5-semialdehyde => 1-Pyrroline-5-carboxylate + H2O + H+  (cytosol)